TCA cycle VIII (helicobacter) in Roseburia intestinalis
Subsystem of Generated by homology with MetaCyc database (JunGeng/Microbiota-D3), a genome-scale metabolic model of Roseburia intestinalis. It holds 3 reactions and 5 genes.

reaction | equation | compartment | EC | gene rule | PMID
FUMHYDR-RXN: fumarase;fumarate hydratase;fumarase C;fumarase A;fumarase B | (S)-malate ⇌ fumarate + H2O | system | 4.2.1.2 | WP_044999171.1 | -
CITSYN-RXN: citrate synthase | acetyl-CoA + oxaloacetate + H2O → citrate + CoA + H+ | system | 2.3.3.16, 2.3.3.1 | WP_006856143.1 or WP_006858023.1 or WP_044999426.1 | -
ISOCITDEH-RXN: isocitrate dehydrogenase;NADP-dependent isocitrate dehydrogenase;NADP+-dependent isocitrate dehydrogenase | NADP+ + D-threo-isocitrate ⇌ 2-oxoglutarate + CO2 + NADPH | system | 1.1.1.42 | WP_015560519.1 | -